TBepi3207 (joshamilton/Hamilton_acI_2017): Glycolysis / Gluconeogenesis
Organism: an organism or community that the file does not name
12 reactions and 19 genes.
The model file names no subsystems; reactions are grouped by the subsystem or pathway that their identifiers have in BiGG, VMH, KEGG or MetaCyc, so a group may be only a fragment of its pathway.

- 2-Phospho-D-glycerate <=> Phosphoenolpyruvate in the cytosol. 2-Phospho-D-glycerate hydro-lyase (EC 4.2.1.11), encoded by TBepi3207_CDS_1386 or TBepi3207_CDS_1973.
- Pyruvate <=> Phosphoenolpyruvate in the cytosol. ATP:pyruvate O2-phosphotransferase (EC 2.7.1.40), encoded by TBepi3207_CDS_1528.
- Acetaldehyde => Acetate in the cytosol. Acetaldehyde:NAD+ oxidoreductase (EC 1.2.1.3, 1.2.1.5), encoded by TBepi3207_CDS_2019 or TBepi3207_CDS_2332 or TBepi3207_CDS_2331 or TBepi3207_CDS_1740.
- L-Lactate <=> Pyruvate in the cytosol. (S)-Lactate:NAD+ oxidoreductase (EC 1.1.1.27), encoded by TBepi3207_CDS_1830 or TBepi3207_CDS_1591.
- Pyruvate + TPP => 2-Hydroxyethyl-ThPP in the cytosol. pyruvate:thiamin diphosphate acetaldehydetransferase (EC 1.2.4.1, 2.2.1.6, 4.1.1.1), encoded by ((TBepi3207_CDS_2121 or TBepi3207_CDS_1991 or TBepi3207_CDS_2455) and TBepi3207_CDS_1990) or TBepi3207_CDS_1378.
- Lipoamide + 2-Hydroxyethyl-ThPP <=> TPP + S-Acetyldihydrolipoamide in the cytosol. 2-(alpha-Hydroxyethyl)thiamine diphosphate:lipoamide (EC 1.2.4.1), encoded by TBepi3207_CDS_1378.
- Glyceraldehyde3-phosphate <=> 1,3-Bisphospho-D-glycerate in the cytosol. D-Glyceraldehyde-3-phosphate:NAD+ oxidoreductase(phosphorylating) (EC 1.2.1.12, 1.2.1.59), encoded by TBepi3207_CDS_1480.
- 3-Phosphoglycerate <=> 1,3-Bisphospho-D-glycerate in the cytosol. ATP:3-phospho-D-glycerate 1-phosphotransferase (EC 2.7.2.3), encoded by TBepi3207_CDS_1479.
- 2-Phospho-D-glycerate <=> 3-Phosphoglycerate in the cytosol. 2-Phospho-D-glycerate 2,3-phosphomutase (EC 5.4.2.1, 5.4.2.11, 5.4.2.12), encoded by TBepi3207_CDS_1728.
- D-glucose-6-phosphate <=> beta-D-Glucose 6-phosphate in the cytosol. alpha-D-Glucose 6-phosphate ketol-isomerase (EC 5.1.3.15, 5.3.1.9), encoded by TBepi3207_CDS_1475.
- beta-D-Glucose 6-phosphate <=> D-fructose-6-phosphate in the cytosol. beta-D-Glucose 6-phosphate ketol-isomerase (EC 5.3.1.9), encoded by TBepi3207_CDS_1475.
- Glyceraldehyde3-phosphate <=> Glycerone-phosphate in the cytosol. D-Glyceraldehyde-3-phosphate ketol-isomerase (EC 5.3.1.1), encoded by TBepi3207_CDS_1478.